Cardiolipin Biosynthesis CL(12:0/18:0/24:0/24:0) (SMP0265555)

Organism: Mus musculus
Category: Metabolite Pathway / Metabolic

Summary
Cardiolipin (CL) is an important component of the inner mitochondrial membrane where it constitutes about 20% of the total lipid composition. It is essential for the optimal function of numerous enzymes that are involved in mitochondrial energy metabolism (Wikipedia). Cardiolipin biosynthesis occurs mainly in the mitochondria, but there also exists an alternative synthesis route for CDP-diacylglycerol that takes place in the endoplasmic reticulum. This second route may supplement this pathway. All membrane-localized enzymes are coloured dark green in the image. First, dihydroxyacetone phosphate (or glycerone phosphate) from glycolysis is used by the cytosolic enzyme glycerol-3-phosphate dehydrogenase [NAD(+)] to synthesize sn-glycerol 3-phosphate. Second, the mitochondrial outer membrane enzyme glycerol-3-phosphate acyltransferase esterifies an acyl-group to the sn-1 position of sn-glycerol 3-phosphate to form 1-acyl-sn-glycerol 3-phosphate (lysophosphatidic acid or LPA). Third, the enzyme 1-acyl-sn-glycerol-3-phosphate acyltransferase converts LPA into phosphatidic acid (PA or 1,2-diacyl-sn-glycerol 3-phosphate) by esterifying an acyl-group to the sn-2 position of the glycerol backbone. PA is then transferred to the inner mitochondrial membrane to continue cardiolipin synthesis. Fourth, magnesium-dependent phosphatidate cytidylyltransferase catalyzes the conversion of PA into CDP-diacylglycerol. Fifth, CDP-diacylglycerol--glycerol-3-phosphate 3-phosphatidyltransferase synthesizes phosphatidylglycerophosphate (PGP). Sixth, phosphatidylglycerophosphatase and protein-tyrosine phosphatase dephosphorylates PGP to form phosphatidylglycerol (PG). Last, cardiolipin synthase catalyzes the synthesis of cardiolipin by transferring a phosphatidyl group from a second CDP-diacylglycerol to PG. It requires a divalent metal cation cofactor.

Proteins
Glycerol-3-phosphate dehydrogenase [NAD(+)], cytoplasmic (Gpd1, P13707); Glycerol-3-phosphate dehydrogenase [NAD(+)], cytoplasmic (Gpd1, Q5DTS5); 1-Acyl-sn-glycerol-3-phosphate acyltransferase epsilon (Agpat5, Q9D1E8); 1-acyl-sn-glycerol-3-phosphate acyltransferase epsilon (Agpat5, Q8CGN6); Phosphatidate cytidylyltransferase 2 (Cds2, Q99L43); Phosphatidate cytidylyltransferase 2 (Cds2, Q6NSU1); CDP-diacylglycerol--glycerol-3-phosphate 3-phosphatidyltransferase, mitochondrial (Pgs1, Q8BHF7); CDP-diacylglycerol--glycerol-3-phosphate 3-phosphatidyltransferase, mitochondrial (Pgs1, Q8R4R7); Phosphatidylglycerophosphatase and protein-tyrosine phosphatase 1 (Ptpmt1, Q66GT5); Phosphatidylglycerophosphatase and protein-tyrosine phosphatase 1 (Ptpmt1, Q9D622); Glycerol-3-phosphate acyltransferase; Cardiolipin synthase

Genes in the diagram
Gpam, Crls1

Metabolites
CDP-DG(12:0/18:0); CDP-DG(24:0/24:0); Coenzyme A; Cytidine monophosphate; Cytidine triphosphate; Dihydroxyacetone phosphate; Glycerol 3-phosphate; Hydrogen Ion; Lauroyl-CoA; LysoPA(12:0/0:0); NAD; NADH; PA(12:0/18:0); PG(16:0/16:0); PGP(12:0/18:0); Phosphate; Pyrophosphate; Stearoyl-CoA; Water

Reactions among these elements
1. Dihydroxyacetone phosphate + NADH => Glycerol 3-phosphate + NAD; catalysed by Glycerol-3-phosphate dehydrogenase [NAD(+)], cytoplasmic (Gpd1)
2. Lauroyl-CoA + Glycerol 3-phosphate => Coenzyme A + LysoPA(12:0/0:0); catalysed by Glycerol-3-phosphate acyltransferase (Gpam), glycerol-3-phosphate acyltransferase

References
PMID 3027100, PMID 3755721, PMID 3015943, PMID 1721057, PMID 16682971, PMID 16141072